5-methylbenzimidazolyl adenosylcobamide biosynthesis from adenosylcobinamide-GDP in Roseicyclus elongatus
Subsystem of Roseibacterium-elongatum (paromita98/RECONSTRUCTION-OF-GENOME-SCALE-METABOLIC-MODEL), a genome-scale metabolic model of Roseicyclus elongatus. It holds 6 reactions and 1 gene.

1. Nicotinate-nucleotide:dimethylbenzimidazole phospho-D-ribosyltransferase, EC 2.4.2.21
   Nicotinate ribonucleotide + Dimethylbenzimidazole ⇌ H+ + Niacin + alpha-Ribazole 5'-phosphate  (cytosol)
   Genes: NZ_CP004372_1_2070453_2071439

2. alpha-ribazole 5-phosphate phosphatase, EC 3.1.3.73
   H2O + alpha-Ribazole 5'-phosphate → Phosphate + alpha-Ribazole  (cytosol)

3. Adenosylcobalamin 5'-phosphate synthase, EC 2.7.8.26
   alpha-Ribazole + Adenosylcobinamide-GDP ⇌ H+ + GMP + Calomide  (cytosol)

4. Nicotinate-nucleotide 5-hydroxybenzimidazole phosphoribosyltransferase, EC 2.4.2.21
   Nicotinate ribonucleotide + 5-hydroxybenzimidazole → H+ + Niacin + N1-(5-Phospho-alpha-D-ribosyl)-5-hydroxybenzimidazole  (cytosol)
   Genes: NZ_CP004372_1_2070453_2071439

5. adenosylcobinamide-GDP ribazoletransferase, EC 2.7.8.26
   Adenosylcobinamide-GDP + N1-(5-Phospho-alpha-D-ribosyl)-5-hydroxybenzimidazole → H+ + GMP + Coalpha-[alpha-(5-hydroxybenzimidazolyl)]-Cobeta-adenosylcobamide 5'-phosphate  (cytosol)

6. adenosylcobalamin/?-ribazole phosphatase, EC 3.1.3.73
   H2O + Coalpha-[alpha-(5-hydroxybenzimidazolyl)]-Cobeta-adenosylcobamide 5'-phosphate → Phosphate + Coalpha-[alpha-(5-hydroxybenzimidazolyl)]-Cobeta-adenosylcobamide  (cytosol)